AGORA2 Bacteroides vulgatus ERR2230095: Peptide metabolism
Organism: Bacteroides vulgatus ERR2230095
18 reactions and 6 genes.

1. Hydrolysis of L-alanyl-L-aspartate, EC 3.4.11.23
   L-alanyl-L-aspartate + Water <-> L-alanine + L-aspartate  (cytosol)
   Genes: (ERR2230095.contigs.RAST.CDS.4464 or ERR2230095.contigs.RAST.CDS.1244) or ERR2230095.contigs.RAST.CDS.3597 or (ERR2230095.contigs.RAST.CDS.421 or ERR2230095.contigs.RAST.CDS.3586) or ERR2230095.contigs.RAST.CDS.1987 or ERR2230095.contigs.RAST.CDS.1987
   MetaNetX MNXR63966

2. Hydrolysis of L-alanyl-L-glutamine, EC 3.4.11.23
   L-alanyl-L-glutamine + Water <-> L-alanine + L-glutamine  (cytosol)
   Genes: (ERR2230095.contigs.RAST.CDS.4464 or ERR2230095.contigs.RAST.CDS.1244) or ERR2230095.contigs.RAST.CDS.3597 or (ERR2230095.contigs.RAST.CDS.3586 or ERR2230095.contigs.RAST.CDS.421) or ERR2230095.contigs.RAST.CDS.1987 or ERR2230095.contigs.RAST.CDS.1987
   MetaNetX MNXR63967

3. Hydrolysis of L-alanyl-L-glutamate, EC 3.4.11.23
   L-alanyl-L-glutamate + Water <-> L-alanine + L-glutamate  (cytosol)
   Genes: (ERR2230095.contigs.RAST.CDS.1244 or ERR2230095.contigs.RAST.CDS.4464) or ERR2230095.contigs.RAST.CDS.3597 or (ERR2230095.contigs.RAST.CDS.3586 or ERR2230095.contigs.RAST.CDS.421) or ERR2230095.contigs.RAST.CDS.1987 or ERR2230095.contigs.RAST.CDS.1987
   MetaNetX MNXR46338

4. Hydrolysis of L-alanylglycine, EC 3.4.11.23
   L-alanylglycine + Water <-> L-alanine + Glycine  (cytosol)
   Genes: (ERR2230095.contigs.RAST.CDS.4464 or ERR2230095.contigs.RAST.CDS.1244) or ERR2230095.contigs.RAST.CDS.3597 or (ERR2230095.contigs.RAST.CDS.421 or ERR2230095.contigs.RAST.CDS.3586) or ERR2230095.contigs.RAST.CDS.1987 or ERR2230095.contigs.RAST.CDS.1987
   MetaNetX MNXR63968

5. Hydrolysis of L-alanyl-L-histidine, EC 3.4.11.23
   L-alanyl-L-histidine + Water <-> L-alanine + L-histidine  (cytosol)
   Genes: (ERR2230095.contigs.RAST.CDS.1244 or ERR2230095.contigs.RAST.CDS.4464) or ERR2230095.contigs.RAST.CDS.3597 or (ERR2230095.contigs.RAST.CDS.421 or ERR2230095.contigs.RAST.CDS.3586) or ERR2230095.contigs.RAST.CDS.1987 or ERR2230095.contigs.RAST.CDS.1987
   MetaNetX MNXR63969

6. Hydrolysis of L-alanyl-L-leucine, EC 3.4.11.23
   L-alanyl-L-leucine + Water <-> L-alanine + L-leucine  (cytosol)
   Genes: (ERR2230095.contigs.RAST.CDS.1244 or ERR2230095.contigs.RAST.CDS.4464) or ERR2230095.contigs.RAST.CDS.3597 or (ERR2230095.contigs.RAST.CDS.421 or ERR2230095.contigs.RAST.CDS.3586) or ERR2230095.contigs.RAST.CDS.1987 or ERR2230095.contigs.RAST.CDS.1987
   MetaNetX MNXR14387

7. Hydrolysis of L-alanyl-L-threonine, EC 3.4.11.23
   L-alanyl-L-threonine + Water <-> L-alanine + L-threonine  (cytosol)
   Genes: (ERR2230095.contigs.RAST.CDS.1244 or ERR2230095.contigs.RAST.CDS.4464) or ERR2230095.contigs.RAST.CDS.3597 or (ERR2230095.contigs.RAST.CDS.421 or ERR2230095.contigs.RAST.CDS.3586) or ERR2230095.contigs.RAST.CDS.1987 or ERR2230095.contigs.RAST.CDS.1987
   MetaNetX MNXR80879

8. Hydrolysis of L-methionyl-L-alanine, EC 3.4.11.23
   Water + L-methionyl-L-alanine <-> L-alanine + L-methionine  (cytosol)
   Genes: (ERR2230095.contigs.RAST.CDS.4464 or ERR2230095.contigs.RAST.CDS.1244) or ERR2230095.contigs.RAST.CDS.3597 or (ERR2230095.contigs.RAST.CDS.3586 or ERR2230095.contigs.RAST.CDS.421) or ERR2230095.contigs.RAST.CDS.1987 or ERR2230095.contigs.RAST.CDS.1987
   MetaNetX MNXR80876

9. Hydrolysis of Glycyl-L-methionine, EC 3.4.11.23
   Glycyl-L-methionine + Water <-> Glycine + L-methionine  (cytosol)
   Genes: (ERR2230095.contigs.RAST.CDS.4464 or ERR2230095.contigs.RAST.CDS.1244) or ERR2230095.contigs.RAST.CDS.3597 or (ERR2230095.contigs.RAST.CDS.421 or ERR2230095.contigs.RAST.CDS.3586) or ERR2230095.contigs.RAST.CDS.1987 or ERR2230095.contigs.RAST.CDS.1987
   MetaNetX MNXR63965

10. Hydrolysis of Glycyl-L-asparagine, EC 3.4.11.23
   Glycyl-L-asparagine + Water <-> L-asparagine + Glycine  (cytosol)
   Genes: (ERR2230095.contigs.RAST.CDS.4464 or ERR2230095.contigs.RAST.CDS.1244) or ERR2230095.contigs.RAST.CDS.3597 or (ERR2230095.contigs.RAST.CDS.421 or ERR2230095.contigs.RAST.CDS.3586) or ERR2230095.contigs.RAST.CDS.1987 or ERR2230095.contigs.RAST.CDS.1987
   MetaNetX MNXR63971

11. Hydrolysis of Glycyl-L-aspartate, EC 3.4.11.23
   Glycyl-L-aspartate + Water <-> L-aspartate + Glycine  (cytosol)
   Genes: (ERR2230095.contigs.RAST.CDS.1244 or ERR2230095.contigs.RAST.CDS.4464) or ERR2230095.contigs.RAST.CDS.3597 or (ERR2230095.contigs.RAST.CDS.421 or ERR2230095.contigs.RAST.CDS.3586) or ERR2230095.contigs.RAST.CDS.1987 or ERR2230095.contigs.RAST.CDS.1987
   MetaNetX MNXR63975

12. Hydrolysis of Glycyl-L-glutamine, EC 3.4.11.23
   Glycyl-L-glutamine + Water <-> L-glutamine + Glycine  (cytosol)
   Genes: (ERR2230095.contigs.RAST.CDS.4464 or ERR2230095.contigs.RAST.CDS.1244) or ERR2230095.contigs.RAST.CDS.3597 or (ERR2230095.contigs.RAST.CDS.3586 or ERR2230095.contigs.RAST.CDS.421) or ERR2230095.contigs.RAST.CDS.1987 or ERR2230095.contigs.RAST.CDS.1987
   MetaNetX MNXR63972

13. Hydrolysis of Glycyl-L-glutamate, EC 3.4.11.23
   Glycyl-L-glutamate + Water <-> L-glutamate + Glycine  (cytosol)
   Genes: (ERR2230095.contigs.RAST.CDS.1244 or ERR2230095.contigs.RAST.CDS.4464) or ERR2230095.contigs.RAST.CDS.3597 or (ERR2230095.contigs.RAST.CDS.3586 or ERR2230095.contigs.RAST.CDS.421) or ERR2230095.contigs.RAST.CDS.1987 or ERR2230095.contigs.RAST.CDS.1987
   MetaNetX MNXR63973

14. Hydrolysis of Glycylleucine, EC 3.4.11.2
   Glycylleucine + Water <-> Glycine + L-leucine  (cytosol)
   Genes: (ERR2230095.contigs.RAST.CDS.4464 or ERR2230095.contigs.RAST.CDS.1244) or ERR2230095.contigs.RAST.CDS.3597 or (ERR2230095.contigs.RAST.CDS.421 or ERR2230095.contigs.RAST.CDS.3586) or ERR2230095.contigs.RAST.CDS.1987 or ERR2230095.contigs.RAST.CDS.1987
   MetaNetX MNXR100349

15. Hydrolysis of Glycylphenylalanine, EC 3.4.11.2
   Glycylphenylalanine + Water <-> Glycine + L-phenylalanine  (cytosol)
   Genes: (ERR2230095.contigs.RAST.CDS.4464 or ERR2230095.contigs.RAST.CDS.1244) or ERR2230095.contigs.RAST.CDS.3597 or (ERR2230095.contigs.RAST.CDS.421 or ERR2230095.contigs.RAST.CDS.3586) or ERR2230095.contigs.RAST.CDS.1987 or ERR2230095.contigs.RAST.CDS.1987
   MetaNetX MNXR100357

16. Hydrolysis of Prolylglycine, EC 3.4.13.18
   Glycylproline + Water <-> Glycine + L-proline  (cytosol)
   Genes: (ERR2230095.contigs.RAST.CDS.1244 or ERR2230095.contigs.RAST.CDS.4464) or ERR2230095.contigs.RAST.CDS.3597 or (ERR2230095.contigs.RAST.CDS.3586 or ERR2230095.contigs.RAST.CDS.421) or ERR2230095.contigs.RAST.CDS.1987 or ERR2230095.contigs.RAST.CDS.1987
   MetaNetX MNXR100360

17. Hydrolysis of Glycyl-L-tyrosine, EC 3.4.11.23
   Glycyl-L-tyrosine + Water <-> Glycine + L-tyrosine  (cytosol)
   Genes: (ERR2230095.contigs.RAST.CDS.4464 or ERR2230095.contigs.RAST.CDS.1244) or ERR2230095.contigs.RAST.CDS.3597 or (ERR2230095.contigs.RAST.CDS.3586 or ERR2230095.contigs.RAST.CDS.421) or ERR2230095.contigs.RAST.CDS.1987 or ERR2230095.contigs.RAST.CDS.1987
   MetaNetX MNXR29607

18. Gly-Cys aminopeptidase
   Gly-Cys + Water -> L-cysteine + Glycine  (cytosol)
   Genes: (ERR2230095.contigs.RAST.CDS.1244 or ERR2230095.contigs.RAST.CDS.4464) or ERR2230095.contigs.RAST.CDS.3597 or (ERR2230095.contigs.RAST.CDS.3586 or ERR2230095.contigs.RAST.CDS.421) or ERR2230095.contigs.RAST.CDS.1987 or ERR2230095.contigs.RAST.CDS.1987
   MetaNetX MNXR29604

Genes: ERR2230095.contigs.RAST.CDS.4464, ERR2230095.contigs.RAST.CDS.1244, ERR2230095.contigs.RAST.CDS.3597, ERR2230095.contigs.RAST.CDS.421, ERR2230095.contigs.RAST.CDS.3586, ERR2230095.contigs.RAST.CDS.1987